Citrate cycle (TCA cycle) in Prevotella sp. CAG:520 (metagenomic species pangenome msp_0123)
Subsystem of Gut microbiome atlas model msp_0123, a genome-scale metabolic model of Prevotella sp. CAG:520 (metagenomic species pangenome msp_0123). It holds 9 reactions.
The model file names no subsystems; reactions are grouped by the subsystem or pathway that their identifiers have in BiGG, VMH, KEGG or MetaCyc, so a group may be only a fragment of its pathway.

1. Oxalosuccinate:NADP+ oxidoreductase (decarboxylating), EC 1.1.1.42
   H+ + Oxalosuccinate -> CO2 + 2-Oxoglutarate  (cytosol)

2. 2-oxoglutarate:ferredoxin oxidoreductase (decarboxylating), EC 1.2.7.3
   CoA + 2-Oxoglutarate + 2 Oxidizedferredoxin -> CO2 + 2 H+ + Succinyl-CoA + 2 Reducedferredoxin  (cytosol)

3. (S)-malate:NAD+ oxidoreductase, EC 1.1.1.37
   NAD + L-Malate <-> NADH + Oxaloacetate + H+  (cytosol)

4. Pyruvate:carbon-dioxide ligase (ADP-forming), EC 6.4.1.1
   ATP + Pyruvate + H2CO3 <-> ADP + Phosphate + Oxaloacetate + H+  (cytosol)

5. (S)-Malate hydro-lyase, EC 4.2.1.2
   L-Malate <-> H2O + Fumarate  (cytosol)

6. Succinate:ubiquinone oxidoreductase, EC 1.3.5.1
   Succinate + Q <-> Fumarate + QH2  (cytosol)

7. citrate hydro-lyase, EC 4.2.1.3, 4.2.1.4
   Citrate <-> H2O + cis-Aconitate  (cytosol)

8. isocitrate hydro-lyase, EC 4.2.1.3
   Isocitrate <-> H2O + cis-Aconitate  (cytosol)

9. Isocitrate:NADP+ oxidoreductase (decarboxylating), EC 1.1.1.42
   NADPH + H+ + Oxalosuccinate -> NADP + Isocitrate  (cytosol)